One subsystem of AGORA2 Salmonella enterica subsp enterica serovar Agona str 66 F 99, a genome-scale metabolic model of Salmonella enterica subsp enterica serovar Agona str 66 F 99, version 2.01: 17 reactions and 23 genes.

reaction | equation | compartment | EC | gene rule | PMID
5aizc decarboxylase | 5-amino-1-(5-phospho-D-ribosyl)imidazole-4-carboxylate + proton => 5-amino-1-(5-phospho-D-ribosyl)imidazole + Carbon dioxide | cytosol | 4.1.1.21 | (SA66_RS09630 and SA66_RS09635) or SA66_RS09635 or SA66_RS09630 | -
5-Hydroxyisourate amidohydrolase | 5-Hydroxyisourate + Water <=> 5-Hydroxy-2-oxo-4-ureido-2,5-dihydro-1H-imidazole-5-carboxylate + proton | cytosol | - | WP_000126601.1 or WP_000459942.1 or SA66_RS11865 | -
Adenosine Deaminase | Adenosine + Water + proton => Inosine + Ammonium | cytosol | 3.5.4.4 | SA66_RS03100 or WP_000565565.1 | -
Purine-Nucleoside Phosphorylase (Inosine) | Inosine + hydrogenphosphate <=> Hypoxanthine + alpha-D-Ribose 1-phosphate | cytosol | 2.4.2.1, 2.4.2.15 | SA66_RS16630 or SA66_RS20975 or (WP_001119748.1 or WP_000224864.1) | -
Purine-Nucleoside Phosphorylase (Deoxyinosine) | Deoxyinosine + hydrogenphosphate <=> 2-Deoxy-D-ribose 1-phosphate + Hypoxanthine | cytosol | 2.4.2.1, 2.4.2.4 | SA66_RS16630 or SA66_RS20975 or (WP_000224864.1 or WP_001119748.1) | -
Purine-Nucleoside Phosphorylase (Deoxyadenosine) | 2-deoxyadenosine + hydrogenphosphate <=> 2-Deoxy-D-ribose 1-phosphate + Adenine | cytosol | 2.4.2.1 | SA66_RS16630 or SA66_RS20975 or (WP_001119748.1 or WP_000224864.1) | -
Purine-Nucleoside Phosphorylase (Deoxyguanosine) | Deoxyguanosine + hydrogenphosphate <=> 2-Deoxy-D-ribose 1-phosphate + Guanine | cytosol | 2.4.2.1, 2.4.2.4 | SA66_RS16630 or SA66_RS20975 or (WP_001119748.1 or WP_000224864.1) | -
Guanine Deaminase | Guanine + Water + proton => Ammonium + Xanthine | cytosol | 3.5.4.3 | SA66_RS03100 or WP_000565565.1 | -
Xanthine phosphoribosyltransferase, reversible | Diphosphate + Xanthosine 5-phosphate <=> 5-Phospho-alpha-D-ribose 1-diphosphate + Xanthine | cytosol | 2.4.2.22, 2.4.2.8 | SA66_RS20920 or SA66_RS17895 or WP_001292018.1 | -
Purine-Nucleoside Phosphorylase (Guanosine) | Guanosine + hydrogenphosphate <=> Guanine + alpha-D-Ribose 1-phosphate | cytosol | 2.4.2.1, 2.4.2.15 | SA66_RS16630 or SA66_RS20975 or (WP_001119748.1 or WP_000224864.1) | -
Purine nucleoside:orthophosphate ribosyltransferase | Nebularine + hydrogenphosphate <=> Purine + alpha-D-Ribose 1-phosphate | cytosol | - | WP_000224864.1 or WP_001119748.1 | -
adenosine hydrolase | Adenosine + Water => Adenine + D-ribose | cytosol | 3.2.2.8 | SA66_RS17040 | -
allantoinase | Allantoin + Water => allantoate + proton | cytosol | 3.5.2.5 | SA66_RS09685 | -
Allantoate amidinohydrolase | allantoate + Water <=> (-)-Ureidoglycolate + Urea | cytosol | 3.5.3.4 | WP_000195681.1 | -
ureidoglycolate dehydrogenase | Nicotinamide adenine dinucleotide + (-)-Ureidoglycolate => proton + Nicotinamide adenine dinucleotide - reduced + Oxalureate | cytosol | 1.1.1.154 | (SA66_RS09660 or WP_010835511.1 or WP_000703929.1) or (SA66_RS09660 or WP_000703929.1 or WP_010835511.1) | -
(S)-urdglyc[c]:nad[c]P+ oxidoreductase | Nicotinamide adenine dinucleotide phosphate + (-)-Ureidoglycolate <=> proton + Nicotinamide adenine dinucleotide phosphate - reduced + Oxalureate | cytosol | 1.1.1.154 | (WP_010835511.1 or WP_000703929.1 or SA66_RS09660) or (SA66_RS09660 or WP_000703929.1 or WP_010835511.1) | -
5-Nucleotidase (IMP) | Water + IMP => Inosine + hydrogenphosphate | cytosol | 3.1.3.5, 3.1.3.99 | SA66_RS09825 or SA66_RS16950 or SA66_RS14085 | -

Genes: SA66_RS09630, SA66_RS09635, WP_000126601.1, WP_000459942.1, SA66_RS11865, SA66_RS03100, WP_000565565.1, SA66_RS17040, WP_000195681.1, SA66_RS09685, SA66_RS09825, SA66_RS16950, SA66_RS14085, WP_000224864.1, WP_001119748.1, SA66_RS16630, SA66_RS20975, SA66_RS09660, WP_010835511.1, WP_000703929.1, SA66_RS20920, SA66_RS17895, WP_001292018.1

Subsystem: Purine catabolism